Exchange/demand reaction in Lactobacillus fermentum ATCC 14931
Subsystem of AGORA 1.03 Lactobacillus fermentum ATCC 14931, a genome-scale metabolic model of Lactobacillus fermentum ATCC 14931. It holds 116 reactions and 113 genes.

1. Demand for ATP, Cytosolic (DM_atp_c_)
   ATP + H2O -> ADP + H+ + phosphate  (cytosol)

2. DNA replication (dreplication)
   -> DNA replication  (cytosol)
   Genes: 525325.3.peg.1103 and 525325.3.peg.1104 and 525325.3.peg.1108 and 525325.3.peg.1125 and 525325.3.peg.1134 and 525325.3.peg.1135 and 525325.3.peg.1140 and 525325.3.peg.1385 and 525325.3.peg.1448 and 525325.3.peg.1463 and 525325.3.peg.156 and 525325.3.peg.157 and 525325.3.peg.1692 and 525325.3.peg.1698 and 525325.3.peg.363 and 525325.3.peg.421 and 525325.3.peg.542 and 525325.3.peg.655 and 525325.3.peg.656 and 525325.3.peg.659 and 525325.3.peg.660 and 525325.3.peg.662

3. Protein biosynthesis (pbiosynthesis)
   -> Protein biosynthesis  (cytosol)
   Genes: 525325.3.peg.113 and 525325.3.peg.114 and 525325.3.peg.116 and 525325.3.peg.1165 and 525325.3.peg.117 and 525325.3.peg.118 and 525325.3.peg.119 and 525325.3.peg.120 and 525325.3.peg.121 and 525325.3.peg.122 and 525325.3.peg.1221 and 525325.3.peg.123 and 525325.3.peg.124 and 525325.3.peg.125 and 525325.3.peg.126 and 525325.3.peg.127 and 525325.3.peg.128 and 525325.3.peg.129 and 525325.3.peg.130 and 525325.3.peg.131 and 525325.3.peg.132 and 525325.3.peg.133 and 525325.3.peg.134 and 525325.3.peg.1342 and 525325.3.peg.135 and 525325.3.peg.136 and 525325.3.peg.1363 and 525325.3.peg.1387 and 525325.3.peg.1388 and 525325.3.peg.140 and 525325.3.peg.1401 and 525325.3.peg.141 and 525325.3.peg.1411 and 525325.3.peg.1412 and 525325.3.peg.1417 and 525325.3.peg.142 and 525325.3.peg.1431 and 525325.3.peg.1433 and 525325.3.peg.144 and 525325.3.peg.1449 and 525325.3.peg.1456 and 525325.3.peg.1475 and 525325.3.peg.1480 and 525325.3.peg.149 and 525325.3.peg.150 and 525325.3.peg.1517 and 525325.3.peg.1535 and 525325.3.peg.1553 and 525325.3.peg.159 and 525325.3.peg.160 and 525325.3.peg.161 and 525325.3.peg.1668 and 525325.3.peg.1670 and 525325.3.peg.1674 and 525325.3.peg.1678 and 525325.3.peg.1680 and 525325.3.peg.1681 and 525325.3.peg.1734 and 525325.3.peg.361 and 525325.3.peg.362 and 525325.3.peg.392 and 525325.3.peg.422 and 525325.3.peg.423 and 525325.3.peg.430 and 525325.3.peg.432 and 525325.3.peg.433 and 525325.3.peg.543 and 525325.3.peg.550 and 525325.3.peg.640 and 525325.3.peg.654 and 525325.3.peg.661 and 525325.3.peg.663 and 525325.3.peg.665 and 525325.3.peg.721 and 525325.3.peg.722 and 525325.3.peg.723 and 525325.3.peg.906 and 525325.3.peg.914 and 525325.3.peg.938

4. RNA transcription (rtranscription)
   -> RNA transcription  (cytosol)
   Genes: 525325.3.peg.109 and 525325.3.peg.110 and 525325.3.peg.1122 and 525325.3.peg.143 and 525325.3.peg.1462 and 525325.3.peg.1478 and 525325.3.peg.409 and 525325.3.peg.420 and 525325.3.peg.533 and 525325.3.peg.653 and 525325.3.peg.669 and 525325.3.peg.670

Boundary reactions, cytosol, leaves the system: glycolaldehyde; Thiamine diphosphate.

Boundary reactions, cytosol, both ways: 4,5-dihydroxy-2,3-pentanedione; Produced biomass.

Boundary reactions, extracellular space, both ways: Propane-1,3-diol; 4-Aminobenzoate; 4-hydroxybenzoate; 5-Methyltetrahydrofolate; acetate; acetaldehyde; Adenosylcobalamin; 2-Oxoglutarate; D-alanine; L-argininium(1+); Arsenobetaine; arsenite; arsenate; Biotin; calcium(2+); Cob(I)alamin; Cob(II)alamin; Cadmium; Chloride; carbon dioxide; Co2+; crotonobetaine; Cu2+; L-cysteine; laurate; Dextrin; Diacetyl; Dephospho-CoA; 2-deoxy-D-ribose; ethanol; Fe2+; Fe3+; Folate; Formate; D-Galactose; gamma-butyrobetaine; D-glucose; D-gluconate; L-glutamine; L-glutamate(1-); Glycine; glycine betaine; Glycerol; Glycerol 3-phosphate; proton; Hydrogen; Water; Hydrogen sulfide; Hexadecanoate (n-C16:0); Hg2+; Hypoxanthine; L-isoleucine; indole-3-acetate; Indole; potassium; (R)-lactate; (S)-lactate; L-leucine; L-lysinium(1+); (S)-malate(2-); Maltose; D-Mannose; mannotriose (beta-1,4); Melibiose; D-Methionine; L-methionine; L-methionine-R-sulfoxide; L-Methionine Sulfoxide; magnesium; Mn2+; Nitrous oxide; Sodium; Nicotinate; Ammonium; nickel; NMN; Nitric oxide; Nitrite; Nitrate; O2; octadecanoate (n-C18:0); Ornithine; Lead; L-phenylalanine; hydrogenphosphate; (R)-Pantothenate; L-proline; Pyridoxal; Raffinose; D-ribose; Riboflavin; D-serine; L-serine; sulfate; Stachyose; Succinate; Sucrose; 5,6,7,8-Tetrahydrofolate; Thiamin; L-tryptophan; thiosulfate(2-); tetradecanoate (n-C14:0); L-tyrosine; uracil; Urea; L-valine; Xanthine; Zinc.